pyridoxal 5'-phosphate biosynthesis I in Ectocarpus
Subsystem of 16bestgem Ectocarpus sp6 SP, a genome-scale metabolic model of Ectocarpus. It holds 3 reactions and 11 genes.

1. 1-Deoxy-D-xylulose-5-phosphate pyruvate-lyase (carboxylating) (DXS-RXN)
   pyruvate + D-glyceraldehyde 3-phosphate + H+ => 1-deoxy-D-xylulose 5-phosphate + CO2  (cytosol)
   Genes: (Ecto_sp6_S_contig10_638_1) or (Ecto_sp6_S_contig90_18339_1) or (Ecto_sp6_S_contig4_11468_1)

2. Pyridoxine 5-phosphate:oxygen oxidoreductase (deaminating) (PNPOXI-RXN)
   dioxygen + pyridoxine 5'-phosphate => hydrogen peroxide + pyridoxal 5'-phosphate  (cytosol)
   Genes: (Ecto_sp6_S_contig21_6628_1) or (Ecto_sp6_S_contig61_14929_1 and Ecto_sp6_S_contig41_11983_1) or (Ecto_sp6_S_contig97_18730_1) or (Ecto_sp6_S_contig61_14929_1) or (Ecto_sp6_S_contig41_11983_1) or (Ecto_sp6_S_contig118_1876_1) or (Ecto_sp6_S_contig66_15501_1)

3. 3-O-phospho-L-serine:2-oxoglutarate aminotransferase (PSERTRANSAMPYR-RXN)
   4-phosphooxy-L-threonine + 2-oxoglutarate <=> (3R)-3-hydroxy-2-oxo-4 phosphooxybutanoate + L-glutamate  (cytosol)
   Genes: (Ecto_sp6_S_contig1_76_1) or (Ecto_sp6_S_contig92_18419_1)

Genes: Ecto_sp6_S_contig10_638_1, Ecto_sp6_S_contig90_18339_1, Ecto_sp6_S_contig4_11468_1, Ecto_sp6_S_contig21_6628_1, Ecto_sp6_S_contig61_14929_1, Ecto_sp6_S_contig41_11983_1, Ecto_sp6_S_contig97_18730_1, Ecto_sp6_S_contig118_1876_1, Ecto_sp6_S_contig66_15501_1, Ecto_sp6_S_contig1_76_1, Ecto_sp6_S_contig92_18419_1